Fatty acid oxidation in an organism or community that the file does not name
Subsystem of Aliivibrio_sp_A37_bc81_testmultiplegenomes (TheMEMOLab/SalmonMicrobialGenomeAtlas_SMGA), a genome-scale metabolic model of an organism or community that the file does not name. It holds 22 reactions and 10 genes.

- 2-Acyl-sn-glycero-3-phosphoethanolamine (n-C18:1) + ATP + octadecenoate (n-C18:1) -> AMP + phosphatidylethanolamine (dioctadec-11-enoyl, n-C18:1) + Diphosphate in the cytosol. 2-acyl-glycerophospho-ethanolamine acyltransferase (n-C18:1), encoded by Aliivibrio_sp._A37_bc81__testmultiplegenomes.RAST.CDS.1156.
- 2-Acyl-sn-glycero-3-phosphoglycerol (n-C16:1) + ATP + Hexadecenoate (n-C16:1) -> AMP + Phosphatidylglycerol (dihexadec-9-enoyl, n-C16:1) + Diphosphate in the cytosol. 2-acyl-glycerophospho-glycerol acyltransferase (n-C16:1), encoded by Aliivibrio_sp._A37_bc81__testmultiplegenomes.RAST.CDS.1156.
- 2-Acyl-sn-glycero-3-phosphoglycerol (n-C18:1) + ATP + octadecenoate (n-C18:1) -> AMP + Phosphatidylglycerol (dioctadec-11-enoyl, n-C18:1) + Diphosphate in the cytosol. 2-acyl-glycerophospho-glycerol acyltransferase (n-C18:1), encoded by Aliivibrio_sp._A37_bc81__testmultiplegenomes.RAST.CDS.1156.
- Acetyl-CoA + Butanoyl-CoA <-> 3-Oxohexanoyl-CoA + CoA in the cytosol. acetyl-CoA C-acyltransferase (butanoyl-CoA) (r) (EC 2.3.1.16, 2.3.1.9), encoded by Aliivibrio_sp._A37_bc81__testmultiplegenomes.RAST.CDS.1317 or Aliivibrio_sp._A37_bc81__testmultiplegenomes.RAST.CDS.2067.
- Acetyl-CoA + Hexanoyl-CoA (n-C6:0CoA) <-> 3-Oxooctanoyl-CoA + CoA in the cytosol. acetyl-CoA C-acyltransferase (hexanoyl-CoA) (r) (EC 2.3.1.9), encoded by Aliivibrio_sp._A37_bc81__testmultiplegenomes.RAST.CDS.1317 or Aliivibrio_sp._A37_bc81__testmultiplegenomes.RAST.CDS.2067.
- Acetyl-CoA + Octanoyl-CoA (n-C8:0CoA) <-> 3-Oxodecanoyl-CoA + CoA in the cytosol. acetyl-CoA C-acyltransferase (octanoyl-CoA) (r) (EC 2.3.1.16, 2.3.1.9), encoded by (Aliivibrio_sp._A37_bc81__testmultiplegenomes.RAST.CDS.1317 or Aliivibrio_sp._A37_bc81__testmultiplegenomes.RAST.CDS.2067) or (Aliivibrio_sp._A37_bc81__testmultiplegenomes.RAST.CDS.2067 or Aliivibrio_sp._A37_bc81__testmultiplegenomes.RAST.CDS.1317).
- Acetyl-CoA + Decanoyl-CoA (n-C10:0CoA) <-> 3-Oxododecanoyl-CoA + CoA in the cytosol. acetyl-CoA C-acyltransferase (decanoyl-CoA) (r) (EC 2.3.1.9), encoded by (Aliivibrio_sp._A37_bc81__testmultiplegenomes.RAST.CDS.2067 or Aliivibrio_sp._A37_bc81__testmultiplegenomes.RAST.CDS.1317) or (Aliivibrio_sp._A37_bc81__testmultiplegenomes.RAST.CDS.2067 or Aliivibrio_sp._A37_bc81__testmultiplegenomes.RAST.CDS.1317).
- Acetyl-CoA + Dodecanoyl-CoA (n-C12:0CoA) <-> 3-Oxotetradecanoyl-CoA + CoA in the cytosol. acetyl-CoA C-acyltransferase (dodecanoyl-CoA) (r) (EC 2.3.1.16, 2.3.1.9), encoded by (Aliivibrio_sp._A37_bc81__testmultiplegenomes.RAST.CDS.2067 or Aliivibrio_sp._A37_bc81__testmultiplegenomes.RAST.CDS.1317) or (Aliivibrio_sp._A37_bc81__testmultiplegenomes.RAST.CDS.2067 or Aliivibrio_sp._A37_bc81__testmultiplegenomes.RAST.CDS.1317).
- Acetyl-CoA + Tetradecanoyl-CoA (n-C14:0CoA) <-> 3-oxopalmitoyl-CoA(4-) + CoA in the cytosol. acetyl-CoA C-acyltransferase (tetradecanoyl-CoA) (r) (EC 2.3.1.155, 2.3.1.16, 2.3.1.9), encoded by Aliivibrio_sp._A37_bc81__testmultiplegenomes.RAST.CDS.1317 or Aliivibrio_sp._A37_bc81__testmultiplegenomes.RAST.CDS.2067.
- Acetyl-CoA + ATP + Bicarbonate -> ADP + H+ + Malonyl-CoA + phosphate in the cytosol. Acetyl Coenzyme A Carboxylase (EC 6.4.1.2), encoded by Aliivibrio_sp._A37_bc81__testmultiplegenomes.RAST.CDS.1455 or Aliivibrio_sp._A37_bc81__testmultiplegenomes.RAST.CDS.1184.
- acyl carrier protein + Malonyl-CoA <-> CoA + Malonyl-[acyl-carrier protein] in the cytosol. Malonyl Coenzyme A-Acp Transacylase (EC 2.3.1.-, 2.3.1.0, 2.3.1.39), encoded by (Aliivibrio_sp._A37_bc81__testmultiplegenomes.RAST.CDS.230 or Aliivibrio_sp._A37_bc81__testmultiplegenomes.RAST.CDS.1237 or Aliivibrio_sp._A37_bc81__testmultiplegenomes.RAST.CDS.231) or Aliivibrio_sp._A37_bc81__testmultiplegenomes.RAST.CDS.1239.
- acyl carrier protein + Acetyl-CoA <-> Acetyl-ACP + CoA in the cytosol. Acetyl Coenzyme A Acp Transacylase (EC 2.3.1.-, 2.3.1.179, 2.3.1.180), encoded by Aliivibrio_sp._A37_bc81__testmultiplegenomes.RAST.CDS.230 or Aliivibrio_sp._A37_bc81__testmultiplegenomes.RAST.CDS.231 or Aliivibrio_sp._A37_bc81__testmultiplegenomes.RAST.CDS.1237.
- Dodecanoyl-CoA (n-C12:0CoA) + H2O -> CoA + laurate + H+ in the cytosol. fatty-acid-CoA thioesterase (dodecanoate) (EC 3.1.2.2), encoded by Aliivibrio_sp._A37_bc81__testmultiplegenomes.RAST.CDS.1053.
- H2O + Tetradecenoyl-CoA (n-C14:1CoA) -> CoA + H+ + tetradecenoate (n-C14:1) in the cytosol. fatty-acid-CoA thioesterase (tetradecenoate), encoded by Aliivibrio_sp._A37_bc81__testmultiplegenomes.RAST.CDS.1053.
- 2-Acyl-sn-glycero-3-phosphoethanolamine (n-C14:1) + ATP + tetradecenoate (n-C14:1) -> AMP + phosphatidylethanolamine (ditetradec-7-enoyl, n-C14:1) + Diphosphate in the cytosol. 2-acyl-glycerophospho-ethanolamine acyltransferase (n-C14:1), encoded by Aliivibrio_sp._A37_bc81__testmultiplegenomes.RAST.CDS.1156.
- H2O + Palmitoyl-CoA (n-C16:0CoA) -> CoA + H+ + Hexadecanoate (n-C16:0) in the cytosol. fatty-acid-CoA thioesterase (hexadecanoate) (EC 3.1.2.2, 3.1.2.22), encoded by Aliivibrio_sp._A37_bc81__testmultiplegenomes.RAST.CDS.1053.
- 2-Acyl-sn-glycero-3-phosphoethanolamine (n-C16:0) + ATP + Hexadecanoate (n-C16:0) -> AMP + phosphatidylethanolamine (dihexadecanoyl, n-C16:0) + Diphosphate in the cytosol. 2-acyl-glycerophospho-ethanolamine acyltransferase (n-C16:0) (EC 2.3.1.40), encoded by Aliivibrio_sp._A37_bc81__testmultiplegenomes.RAST.CDS.1156.
- 2-Acyl-sn-glycero-3-phosphoglycerol (n-C16:0) + ATP + Hexadecanoate (n-C16:0) -> AMP + Phosphatidylglycerol (dihexadecanoyl, n-C16:0) + Diphosphate in the cytosol. 2-acyl-glycerophospho-glycerol acyltransferase (n-C16:0), encoded by Aliivibrio_sp._A37_bc81__testmultiplegenomes.RAST.CDS.1156.
- H2O + Stearoyl-CoA (n-C18:0CoA) -> CoA + H+ + octadecanoate (n-C18:0) in the cytosol. fatty-acid-CoA thioesterase (octadecanoate) (EC 3.1.2.2), encoded by Aliivibrio_sp._A37_bc81__testmultiplegenomes.RAST.CDS.1053.
- 2-Acyl-sn-glycero-3-phosphoethanolamine (n-C18:0) + ATP + octadecanoate (n-C18:0) -> AMP + phosphatidylethanolamine (dioctadecanoyl, n-C18:0) + Diphosphate in the cytosol. 2-acyl-glycerophospho-ethanolamine acyltransferase (n-C18:0) (EC 2.3.1.40), encoded by Aliivibrio_sp._A37_bc81__testmultiplegenomes.RAST.CDS.1156.
- 2-Acyl-sn-glycero-3-phosphoglycerol (n-C18:0) + ATP + octadecanoate (n-C18:0) -> AMP + Phosphatidylglycerol (dioctadecanoyl, n-C18:0) + Diphosphate in the cytosol. 2-acyl-glycerophospho-glycerol acyltransferase (n-C18:0), encoded by Aliivibrio_sp._A37_bc81__testmultiplegenomes.RAST.CDS.1156.
- H2O + Tetradecanoyl-CoA (n-C14:0CoA) -> CoA + H+ + tetradecanoate (n-C14:0) in the cytosol. fatty-acid-CoA thioesterase (tetradecanoate), encoded by Aliivibrio_sp._A37_bc81__testmultiplegenomes.RAST.CDS.1053.